Selenocompound metabolism in Lactiplantibacillus plantarum ZJ316
Subsystem of 1284663.3 (emmamglass/Bacterial_Pathogens_GENRE_Database), a genome-scale metabolic model of Lactiplantibacillus plantarum ZJ316. It holds 10 reactions and 30 genes.
The model file names no subsystems; reactions are grouped by the subsystem or pathway that their identifiers have in BiGG, VMH, KEGG or MetaCyc, so a group may be only a fragment of its pathway.
The model names genes by KEGG entries, such as elm:ELI_0642. These are probably homologs, not this organism's own genes.

1. Hydrogen selenide:NADP+ oxidoreductase (rxn32752_c), EC 1.8.1.-, 1.8.1.9
   Selenite + 3 NADPH + 4 H+ <=> Selenide + 3 H2O + 3 NADP  (cytosol)
   Genes: elm:ELI_0642 or lpt:zj316_0822 or mcht:MCHIJ_41150 or ssam:E3D00_03060 or mche:BB28_13670

2. Selenide,Water Dikinase (rxn27531_c), EC 2.7.9.3
   H2O + ATP + Selenide <=> Selenophosphate + Phosphate + AMP + H+  (cytosol)
   Genes: pcay:FRD00_24015

3. Selenocysteine synthase (rxn35492_c), EC 2.9.1.1
   L-Seryl-tRNA(Sec) + Selenophosphate <=> L-Selenocysteinyl-tRNA(Sec) + Phosphate + 2 H+  (cytosol)
   Genes: lpt:zj316_0451

4. CHLREDRAFT_179884 aminotransferase-like protein [SP:A8JGE3_CHLRE] (rxn34306_c), EC 4.4.1.16
   Selenocysteine + AH2 <=> L-Alanine + Selenide + A  (cytosol)
   Genes: lpt:zj316_1510 or rvi:RVIR1_05940 or cuj:CUL131002_1183c

5. methaneselenol:NADP+ oxidoreductase (rxn16213_c), EC 1.8.1.9
   Methylselenic acid + 2 NADPH + 3 H+ <=> Methaneselenol + 2 H2O + 2 NADP  (cytosol)
   Genes: elm:ELI_0642 or lpt:zj316_0822 or mcht:MCHIJ_41150 or ssam:E3D00_03060 or mche:BB28_13670

6. ATP:selenate adenylyltransferase (rxn23129_c), EC 2.7.7.4
   Selenate + ATP <=> PPi + Adenylylselenate  (cytosol)
   Genes: cad:Curi_c25190 or bsym:CIT39_26695 or gur:Gura_3828 or aoy:EOV40_005375 or man:A11S_1977 or lpt:zj316_1429 or bvl:BF3285c1_0489 or aar:Acear_1950 or brk:CWS35_01960

7. O-phosphorylhomoserine phosphate-lyase (adding selenocysteine) (rxn31264_c), EC 2.5.1.48
   O-Phosphorylhomoserine + Selenocysteine <=> Phosphate + Selenocystathionine  (cytosol)
   Genes: lpt:zj316_2536

8. Selenocystathionine L-homocysteine-lyase (deaminating) (rxn03379_c), EC 4.4.1.8
   Selenocystathionine + H2O <=> Selenohomocysteine + NH3 + Pyruvate  (cytosol)
   Genes: lpt:zj316_2639 or lpt:zj316_2752 or tta:Theth_1508 or lpt:zj316_0455

9. 5-methyltetrahydropteroyltri-L-glutamate:L-selenohomocysteine Se-methyltransferase (rxn16206_c), EC 2.1.1.13, 2.1.1.14
   5-Methyltetrahydropteroyltri-L-glutamate + Selenohomocysteine <=> Selenomethionine + Tetrahydropteroyltri-L-glutamate  (cytosol)
   Genes: lpd:AYR62_09485 or lmal:LM596_02200 or daa:AKL17_2636 or lpt:zj316_1426 or lpt:zj316_3119

10. Selenomethionine:tRNAMet ligase (AMP-forming) (rxn06781_c), EC 6.1.1.10
   ATP + 2 H+ + Selenomethionine + tRNA(Met) <=> Selenomethionyl-tRNA(Met) + PPi + AMP  (cytosol)
   Genes: lpt:zj316_0616

Genes: elm:ELI_0642, lpt:zj316_0822, mcht:MCHIJ_41150, ssam:E3D00_03060, mche:BB28_13670, pcay:FRD00_24015, lpt:zj316_2639, lpt:zj316_2752, tta:Theth_1508, lpt:zj316_0455, lpt:zj316_0451, cad:Curi_c25190, bsym:CIT39_26695, gur:Gura_3828, aoy:EOV40_005375, man:A11S_1977, lpt:zj316_1429, bvl:BF3285c1_0489, aar:Acear_1950, brk:CWS35_01960, lpd:AYR62_09485, lmal:LM596_02200, daa:AKL17_2636, lpt:zj316_1426, lpt:zj316_3119, lpt:zj316_1510, rvi:RVIR1_05940, cuj:CUL131002_1183c, lpt:zj316_0616, lpt:zj316_2536